L-tryptophan degradation VIII (to tryptophol) in Serinicoccus marinus
Subsystem of Serinicoccus-marinus (paromita98/RECONSTRUCTION-OF-GENOME-SCALE-METABOLIC-MODEL), a genome-scale metabolic model of Serinicoccus marinus. It holds 3 reactions and 3 genes.

reaction | equation | compartment | EC | gene rule | PMID
rxn00483_c0: L-Tryptophan:2-oxoglutarate aminotransferase | 2-Oxoglutarate + L-Tryptophan ⇌ L-Glutamate + Indolepyruvate | cytosol | 2.6.1.1, 2.6.1.57, 2.6.1.27 | NZ_CP043808_1_2527599_2528771 | -
rxn01947_c0: 5-Hydroxy-L-tryptophan:2-oxoglutarate aminotransferase | 2-Oxoglutarate + 5-Hydroxy-L-tryptophan ⇌ L-Glutamate + 5-Hydroxyindolepyruvate | cytosol | 2.6.1.1, 2.6.1.57, 2.6.1.27 | NZ_CP043808_1_2527599_2528771 | -
rxn01450_c0: 3-(indol-3-yl)pyruvate carboxy-lyase [(2-indol-3-yl)acetaldehyde-forming] | H+ + Indolepyruvate → CO2 + Indoleacetaldehyde | cytosol | 4.1.1.43 | NZ_CP043808_1_2932312_2931356 or NZ_CP043808_1_3044951_3045910 | -